Organism: Homo sapiens
Category: Metabolite Pathway / Metabolic

## Description
A triglyceride (TG, triacylglycerol, TAG, or triacylglyceride) is an ester derived from glycerol and three fatty acids. Triglycerides are the main constituents of body fat in humans and other animals, as well as vegetable fat. They are also present in the blood to enable the bidirectional transference of adipose fat and blood glucose from the liver, and are a major component of human skin oils. (Wikipedia) De novo biosynthesis of triglycerides is also known as the phosphatidic acid pathway, and it is mainly associated with the liver and adipose tissue. All membrane-localized enzymes are coloured dark green in the image. First, dihydroxyacetone phosphate (or glycerone phosphate) from glycolysis is used by the cytosolic enzyme glycerol-3-phosphate dehydrogenase [NAD(+)] to synthesize sn-glycerol 3-phosphate. Second, the mitochondrial outer membrane enzyme glycerol-3-phosphate acyltransferase esterifies an acyl-group to the sn-1 position of sn-glycerol 3-phosphate to form 1-acyl-sn-glycerol 3-phosphate (lysophosphatidic acid or LPA). The next three steps are localized to the endoplasmic reticulum membrane. The enzyme 1-acyl-sn-glycerol-3-phosphate acyltransferase converts LPA into phosphatidic acid (1,2-diacyl-sn-glycerol 3-phosphate) by esterifying an acyl-group to the sn-2 position of the glycerol backbone. Next, magnesium-dependent phosphatidate phosphatase catalyzes the conversion of phosphatidic acid into diacylglycerol. Last, the enzyme diacylglycerol O-acyltransferase synthesizes triacylglycerol from diacylglycerol and a fatty acyl-CoA.

## Reactions and transport
1. NADH + Dihydroxyacetone phosphate + Hydrogen Ion => NAD + Glycerol 3-phosphate; catalyst: Glycerol-3-phosphate dehydrogenase [NAD(+)], cytoplasmic (GPD1)
2. Arachidonyl-CoA + Glycerol 3-phosphate => Coenzyme A + LPA(20:4(5Z,8Z,11Z,14Z)/0:0); catalyst: Glycerol-3-phosphate acyltransferase 1, mitochondrial (GPAM)
3. Osbondoyl-CoA + LPA(20:4(5Z,8Z,11Z,14Z)/0:0) => Coenzyme A + PA(20:4(5Z,8Z,11Z,14Z)/22:5(4Z,7Z,10Z,13Z,16Z)); catalyst: 1-acyl-sn-glycerol-3-phosphate acyltransferase alpha (AGPAT1)
4. Water + PA(20:4(5Z,8Z,11Z,14Z)/22:5(4Z,7Z,10Z,13Z,16Z)) => DG(20:4(5Z,8Z,11Z,14Z)/22:5(4Z,7Z,10Z,13Z,16Z)/0:0) + Phosphate; catalyst: Phosphatidate phosphatase LPIN1 (LPIN1)
5. DG(20:4(5Z,8Z,11Z,14Z)/22:5(4Z,7Z,10Z,13Z,16Z)/0:0) + Eicosapentaenoyl-CoA => Coenzyme A + TG(20:4(5Z,8Z,11Z,14Z)/22:5(4Z,7Z,10Z,13Z,16Z)/20:5(5Z,8Z,11Z,14Z,17Z)); catalyst: Diacylglycerol O-acyltransferase 1 (DGAT1)

## Linked pathways
Glycolysis via Dihydroxyacetone phosphate

## Proteins
Glycerol-3-phosphate acyltransferase 1, mitochondrial (GPAM, Q9HCL2); Glycerol-3-phosphate dehydrogenase [NAD(+)], cytoplasmic (GPD1, P21695); 1-acyl-sn-glycerol-3-phosphate acyltransferase alpha (AGPAT1, Q99943); Diacylglycerol O-acyltransferase 1 (DGAT1, O75907); Phosphatidate phosphatase LPIN1 (LPIN1, Q14693)

## Metabolites
Arachidonyl-CoA; Coenzyme A; DG(20:4(5Z,8Z,11Z,14Z)/22:5(4Z,7Z,10Z,13Z,16Z)/0:0); Dihydroxyacetone phosphate; Eicosapentaenoyl-CoA; Glycerol 3-phosphate; Hydrogen Ion; LPA(20:4(5Z,8Z,11Z,14Z)/0:0); NAD; NADH; Osbondoyl-CoA; PA(20:4(5Z,8Z,11Z,14Z)/22:5(4Z,7Z,10Z,13Z,16Z)); Phosphate; TG(20:4(5Z,8Z,11Z,14Z)/22:5(4Z,7Z,10Z,13Z,16Z)/20:5(5Z,8Z,11Z,14Z,17Z)); Water

## References
PMID 18238778, PMID 21873652, PMID 16214399, PMID 8944226, PMID 24549054, PMID 7772607, PMID 14702039, PMID 17974005

Pathway: De Novo Triacylglycerol Biosynthesis TG(20:4(5Z,8Z,11Z,14Z)/22:5(4Z,7Z,10Z,13Z,16Z)/20:5(5Z,8Z,11Z,14Z,17Z)) (SMP0024912, PW025787)